N-glycan degradation in Streptococcus mutans 21
Subsystem of AGORA2 Streptococcus mutans 21, a genome-scale metabolic model of Streptococcus mutans 21, version 2.01. It holds 5 reactions and 3 genes.

reaction | equation | compartment | EC | gene rule | PMID
ANANBGANANT: CMP-N-acetylneuraminate:alpha-N-acetylneuraminyl-2,3-beta-D-galactoside alpha-2,8-N-acetylneuraminyltransferase | CMP-N-acetyl-beta-neuraminate(2-) + alpha-N-acetylneuraminosyl-(2->3)-beta-D-galactosyl-(1->4)-beta-D-glucosylceramide(1-) <=> CMP + GD3 + H+ | cytosol | - | SMU93_RS08860 | -
ANANGAANT: CMP-N-acetylneuraminate:alpha-N-acetylneuraminyl-2,3-beta-D-galactoside alpha-2,8-N-acetylneuraminyltransferase | alpha-N-Acetylneuraminyl-2,3-beta-D-galactosyl-R + CMP-N-acetyl-beta-neuraminate(2-) <=> alpha-N-Acetylneuraminyl-2,8-alpha-N-acetylneuraminyl-2,3-beta-D- galactosyl-R + CMP + H+ | cytosol | - | SMU93_RS08860 | -
ANH: Acylneuraminyl hydrolase | N-acetylneuraminate + GT1b <=> GQ1 + H2O | cytosol | - | SMU93_RS06385 | -
ANMNLH: Acylneuraminyl hydrolase | N-acetylneuraminate + D-galactosyl-N-acylsphingosine + H+ <=> N-Acetylneuraminyl-Galactosylceramide + H2O | cytosol | - | SMU93_RS06385 | -
DFHL: D-Fuconate hydro-lyase | D-Fuconate <=> 2-Dehydro-3-deoxy-D-fuconate + H2O | cytosol | - | WP_002267636.1 | -